Transport, Inner Membrane in an organism or community that the file does not name (part 1 of 2)
Subsystem of SRR9205575.asm1 (Gibbons-Lab/2021_microbiome_course_data), a genome-scale metabolic model of an organism or community that the file does not name. It holds 211 reactions and 77 genes.
The model file names no subsystems; reactions are grouped by the subsystem or pathway that their identifiers have in BiGG, VMH, KEGG or MetaCyc, so a group may be only a fragment of its pathway.

1. 1,2 diacylglycerol transport via flipping (periplasm to cytoplasm, n-C12:0)
   1,2-Diacyl-sn-glycerol (didodecanoyl, n-C12:0) [periplasm] => 1,2-Diacyl-sn-glycerol (didodecanoyl, n-C12:0) [cytosol]

2. 1,2 diacylglycerol transport via flipping (periplasm to cytoplasm, n-C14:0)
   1,2-Diacyl-sn-glycerol (ditetradecanoyl, n-C14:0) [periplasm] => 1,2-Diacyl-sn-glycerol (ditetradecanoyl, n-C14:0) [cytosol]

3. 1,2 diacylglycerol transport via flipping (periplasm to cytoplasm, n-C14:1)
   1,2-Diacyl-sn-glycerol (ditetradec-7-enoyl, n-C14:1) [periplasm] => 1,2-Diacyl-sn-glycerol (ditetradec-7-enoyl, n-C14:1) [cytosol]

4. 1,2 diacylglycerol transport via flipping (periplasm to cytoplasm, n-C16:0)
   1,2-Diacyl-sn-glycerol (dihexadecanoyl, n-C16:0) [periplasm] => 1,2-Diacyl-sn-glycerol (dihexadecanoyl, n-C16:0) [cytosol]

5. 1,2 diacylglycerol transport via flipping (periplasm to cytoplasm, n-C16:1)
   1,2-Diacyl-sn-glycerol (dihexadec-9-enoyl, n-C16:1) [periplasm] => 1,2-Diacyl-sn-glycerol (dihexadec-9-enoyl, n-C16:1) [cytosol]

6. 1,2 diacylglycerol transport via flipping (periplasm to cytoplasm, n-C18:0)
   1,2-Diacyl-sn-glycerol (dioctadecanoyl, n-C18:0) [periplasm] => 1,2-Diacyl-sn-glycerol (dioctadecanoyl, n-C18:0) [cytosol]

7. 1,2 diacylglycerol transport via flipping (periplasm to cytoplasm, n-C18:1)
   1,2-Diacyl-sn-glycerol (dioctadec-11-enoyl, n-C18:1) [periplasm] => 1,2-Diacyl-sn-glycerol (dioctadec-11-enoyl, n-C18:1) [cytosol]

8. (R)-Propane-1,2-diol facilitated transport (periplasm)
   (R)-Propane-1,2-diol [periplasm] <=> (R)-Propane-1,2-diol [cytosol]
   Genes: k141_24_258

9. (S)-Propane-1,2-diol facilitated transport (periplasm)
   (S)-Propane-1,2-diol [periplasm] <=> (S)-Propane-1,2-diol [cytosol]
   Genes: k141_24_258

10. 2 5 diketo D gluconate transport via proton symport  reversible  periplasm
   2,5-diketo-D-gluconate [periplasm] + H+ [periplasm] => 2,5-diketo-D-gluconate [cytosol] + H+ [cytosol]

11. 2-Acyl-sn-glycero-3-phosphoethanolamine (n-C12:0) transporter via facilitated diffusion (periplasm)
   2-Acyl-sn-glycero-3-phosphoethanolamine (n-C12:0) [periplasm] => 2-Acyl-sn-glycero-3-phosphoethanolamine (n-C12:0) [cytosol]

12. 2-Acyl-sn-glycero-3-phosphoethanolamine (n-C14:0) transporter via facilitated diffusion (periplasm)
   2-Acyl-sn-glycero-3-phosphoethanolamine (n-C14:0) [periplasm] => 2-Acyl-sn-glycero-3-phosphoethanolamine (n-C14:0) [cytosol]

13. 2-Acyl-sn-glycero-3-phosphoethanolamine (n-C14:1) transporter via facilitated diffusion (periplasm)
   2-Acyl-sn-glycero-3-phosphoethanolamine (n-C14:1) [periplasm] => 2-Acyl-sn-glycero-3-phosphoethanolamine (n-C14:1) [cytosol]

14. 2-Acyl-sn-glycero-3-phosphoethanolamine (n-C16:1) transporter via facilitated diffusion (periplasm)
   2-Acyl-sn-glycero-3-phosphoethanolamine (n-C16:1) [periplasm] => 2-Acyl-sn-glycero-3-phosphoethanolamine (n-C16:1) [cytosol]

15. 2-Acyl-sn-glycero-3-phosphoethanolamine (n-C18:0) transporter via facilitated diffusion (periplasm)
   2-Acyl-sn-glycero-3-phosphoethanolamine (n-C18:0) [periplasm] => 2-Acyl-sn-glycero-3-phosphoethanolamine (n-C18:0) [cytosol]

16. 2-Acyl-sn-glycero-3-phosphoethanolamine (n-C18:1) transporter via facilitated diffusion (periplasm)
   2-Acyl-sn-glycero-3-phosphoethanolamine (n-C18:1) [periplasm] => 2-Acyl-sn-glycero-3-phosphoethanolamine (n-C18:1) [cytosol]

17. 2-Acyl-sn-glycero-3-phosphoglycerol (n-C12:0) transporter via facilitated diffusion (periplasm)
   2-Acyl-sn-glycero-3-phosphoglycerol (n-C12:0) [periplasm] => 2-Acyl-sn-glycero-3-phosphoglycerol (n-C12:0) [cytosol]

18. 2-Acyl-sn-glycero-3-phosphoglycerol (n-C14:1) transporter via facilitated diffusion (periplasm)
   2-Acyl-sn-glycero-3-phosphoglycerol (n-C14:1) [periplasm] => 2-Acyl-sn-glycero-3-phosphoglycerol (n-C14:1) [cytosol]

19. 2-Acyl-sn-glycero-3-phosphoglycerol (n-C16:0) transporter via facilitated diffusion (periplasm)
   2-Acyl-sn-glycero-3-phosphoglycerol (n-C16:0) [periplasm] => 2-Acyl-sn-glycero-3-phosphoglycerol (n-C16:0) [cytosol]

20. 2-Acyl-sn-glycero-3-phosphoglycerol (n-C16:1) transporter via facilitated diffusion (periplasm)
   2-Acyl-sn-glycero-3-phosphoglycerol (n-C16:1) [periplasm] => 2-Acyl-sn-glycero-3-phosphoglycerol (n-C16:1) [cytosol]

21. 2-Acyl-sn-glycero-3-phosphoglycerol (n-C18:1) transporter via facilitated diffusion (periplasm)
   2-Acyl-sn-glycero-3-phosphoglycerol (n-C18:1) [periplasm] => 2-Acyl-sn-glycero-3-phosphoglycerol (n-C18:1) [cytosol]

22. 2 ketogluconate transporter
   2-Dehydro-D-gluconate [periplasm] + H+ [periplasm] => 2-Dehydro-D-gluconate [cytosol] + H+ [cytosol]

23. 4 Oxopentanoate transport via Na symport
   4 Oxopentanoate [periplasm] + Sodium [periplasm] => 4 Oxopentanoate [cytosol] + Sodium [cytosol]

24. N-Acetyl-D-glucosamine transport via PEP:Pyr PTS  (periplasm)
   N-Acetyl-D-glucosamine [periplasm] + Phosphoenolpyruvate [cytosol] => N-Acetyl-D-glucosamine 6-phosphate [cytosol] + Pyruvate [cytosol]
   Genes: k141_68_52

25. Adenine transport via proton symport (reversible) (periplasm)
   Adenine [periplasm] + H+ [periplasm] => Adenine [cytosol] + H+ [cytosol]
   Genes: k141_24_33

26. Adenosine transport in via proton symport (periplasm)
   Adenosine [periplasm] + H+ [periplasm] => Adenosine [cytosol] + H+ [cytosol]
   Genes: k141_95_18

27. D-alanyl-D-alanine (DalaDala) transport via ABC system (periplasm)
   D-Alanyl-D-alanine [periplasm] + ATP [cytosol] + H2O [cytosol] => ADP [cytosol] + D-Alanyl-D-alanine [cytosol] + H+ [cytosol] + Phosphate [cytosol]
   Genes: k141_68_335

28. L-alanine transport via ABC system (periplasm)
   L-Alanine [periplasm] + ATP [cytosol] + H2O [cytosol] => ADP [cytosol] + L-Alanine [cytosol] + H+ [cytosol] + Phosphate [cytosol]
   Genes: k141_16_6 or k141_95_37 or (k141_16_6 and k141_41_21)

29. Ampicilin transport  periplasm
   Ampicillin [periplasm] => Ampicillin [cytosol]

30. Arginine/agmatine antiport (periplasm)
   Agmatine [cytosol] + L-Arginine [periplasm] <=> Agmatine [periplasm] + L-Arginine [cytosol]

31. L-arginine transport via ABC system (periplasm), EC 3.6.3.21
   L-Arginine [periplasm] + ATP [cytosol] + H2O [cytosol] => ADP [cytosol] + L-Arginine [cytosol] + H+ [cytosol] + Phosphate [cytosol]
   Genes: k141_41_233 or k141_43_69 or k141_44_12 or k141_63_91

32. L-aspartate transport via ABC system (periplasm), EC 3.6.3.21
   L-Aspartate [periplasm] + ATP [cytosol] + H2O [cytosol] => ADP [cytosol] + L-Aspartate [cytosol] + H+ [cytosol] + Phosphate [cytosol]
   Genes: k141_16_8 or k141_44_12

33. L-aspartate uptake via facillitated diffusion
   L-Aspartate [periplasm] <=> L-Aspartate [cytosol]
   Genes: k141_92_152

34. Succinate:aspartate antiporter (periplasm)
   L-Aspartate [periplasm] + Succinate [cytosol] <=> L-Aspartate [cytosol] + Succinate [periplasm]
   Genes: k141_89_10

35. Succinate transport via diffusion in (periplasm)
   Succinate [periplasm] <=> Succinate [cytosol]
   Genes: k141_92_152

36. Succinate:fumarate antiporter (periplasm)
   Fumarate [periplasm] + Succinate [cytosol] <=> Fumarate [cytosol] + Succinate [periplasm]
   Genes: k141_89_10

37. Fumarate transport via diffusion in (periplasm)
   Fumarate [periplasm] <=> Fumarate [cytosol]
   Genes: k141_92_152

38. Succintate transport via proton symport (3 H) (periplasm)
   3 H+ [periplasm] + Succinate [periplasm] => 3 H+ [cytosol] + Succinate [cytosol]
   Genes: k141_89_10

39. Succinate:malate antiporter (periplasm)
   L-Malate [periplasm] + Succinate [cytosol] <=> L-Malate [cytosol] + Succinate [periplasm]
   Genes: k141_89_10

40. Succinate:D-tartrate antiporter (periplasm)
   Succinate [cytosol] + D-tartrate [periplasm] <=> Succinate [periplasm] + D-tartrate [cytosol]
   Genes: k141_89_10

41. D Tartrate facilitated transport periplasm
   D-tartrate [periplasm] <=> D-tartrate [cytosol]
   Genes: k141_52_58

42. L-asparate transport via proton symport (3 H) (periplasm)
   L-Aspartate [periplasm] + 3 H+ [periplasm] => L-Aspartate [cytosol] + 3 H+ [cytosol]
   Genes: k141_89_10

43. L-aspartate transport in via proton symport (periplasm)
   L-Aspartate [periplasm] + H+ [periplasm] => L-Aspartate [cytosol] + H+ [cytosol]
   Genes: k141_41_122

44. Bicarbonate transport via ABC system (periplasm)
   ATP [cytosol] + H2O [cytosol] + Bicarbonate [periplasm] => ADP [cytosol] + H+ [cytosol] + Bicarbonate [cytosol] + Phosphate [cytosol]
   Genes: k141_46_25

45. Calcium transport via ABC system (periplasm), EC 3.6.3.8
   ATP [cytosol] + Calcium [periplasm] + H2O [cytosol] => ADP [cytosol] + Calcium [cytosol] + H+ [cytosol] + Phosphate [cytosol]
   Genes: k141_57_42

46. Cadmium (Cd+2) transport out via proton antiport (periplasm)
   Cadmium [cytosol] + H+ [periplasm] + Potassium [periplasm] => Cadmium [periplasm] + H+ [cytosol] + Potassium [cytosol]
   Genes: k141_71_49 or (k141_71_48 and k141_71_49)

47. L-Cysteinylglycine (Cys-Gly) transport via ABC system (periplasm)
   ATP [cytosol] + Cys Gly [periplasm] + H2O [cytosol] => ADP [cytosol] + Cys Gly [cytosol] + H+ [cytosol] + Phosphate [cytosol]
   Genes: k141_68_335

48. Choline transport via ABC system (periplasm)
   ATP [cytosol] + Choline [periplasm] + H2O [cytosol] => ADP [cytosol] + Choline [cytosol] + H+ [cytosol] + Phosphate [cytosol]
   Genes: k141_53_33 or (k141_53_32 and k141_53_33)

49. Chloramphenicol transport via diffusion  periplasm to cytosol
   Chloramphenicol [periplasm] => Chloramphenicol [cytosol]

50. CO2 transporter via diffusion (periplasm)
   CO2 [periplasm] <=> CO2 [cytosol]
   Genes: none (spontaneous)

51. Cobalt transport out via proton antiporter (periplasm)
   Co2+ [cytosol] + H+ [periplasm] + Potassium [periplasm] => Co2+ [periplasm] + H+ [cytosol] + Potassium [cytosol]
   Genes: k141_71_49 or (k141_71_48 and k141_71_49)

52. L-carnitine transport via ABC system (periplasm)
   ATP [cytosol] + L-Carnitine [periplasm] + H2O [cytosol] => ADP [cytosol] + L-Carnitine [cytosol] + H+ [cytosol] + Phosphate [cytosol]
   Genes: k141_53_33 or (k141_53_32 and k141_53_33)

53. Crotonobetaine transport via ABC system (periplasm)
   ATP [cytosol] + Crotonobetaine [periplasm] + H2O [cytosol] => ADP [cytosol] + Crotonobetaine [cytosol] + H+ [cytosol] + Phosphate [cytosol]
   Genes: k141_53_32 and k141_53_33

54. Cronobetaine outward transport (H+ antiport)
   Crotonobetaine [periplasm] + H+ [periplasm] <=> Crotonobetaine [cytosol] + H+ [cytosol]

55. Copper transport via ABC system (periplasm), EC 3.6.3.4
   ATP [cytosol] + Copper [periplasm] + H2O [cytosol] => ADP [cytosol] + Copper [cytosol] + H+ [cytosol] + Phosphate [cytosol]
   Genes: k141_41_41 or k141_92_203

56. Cytidine transport in via proton symport (periplasm)
   Cytidine [periplasm] + H+ [periplasm] => Cytidine [cytosol] + H+ [cytosol]
   Genes: k141_95_18

57. Co transport via diffusion (periplasm to cytosol)
   Carbon monoxide [periplasm] <=> Carbon monoxide [cytosol]
   Genes: none (spontaneous)

58. Deoxyadenosine transport in via proton symport (periplasm)
   Deoxyadenosine [periplasm] + H+ [periplasm] => Deoxyadenosine [cytosol] + H+ [cytosol]
   Genes: k141_95_18

59. D-alanine transport via ABC peptide transporter
   D-Alanine [periplasm] + ATP [cytosol] + H2O [cytosol] => ADP [cytosol] + D-Alanine [cytosol] + H+ [cytosol] + Phosphate [cytosol]

60. Deoxycytidine transport in via proton symport (periplasm)
   Deoxycytidine [periplasm] + H+ [periplasm] => Deoxycytidine [cytosol] + H+ [cytosol]
   Genes: k141_95_18

61. Deoxyguanosine transport in via proton symport (periplasm)
   Deoxyguanosine [periplasm] + H+ [periplasm] => Deoxyguanosine [cytosol] + H+ [cytosol]
   Genes: k141_95_18

62. Deoxyinosine transport in via proton symport (periplasm)
   Deoxyinosine [periplasm] + H+ [periplasm] => Deoxyinosine [cytosol] + H+ [cytosol]
   Genes: k141_95_18

63. Deoxy D ribose transport via proton symport periplasm
   Deoxyribose [periplasm] + H+ [periplasm] => Deoxyribose [cytosol] + H+ [cytosol]
   Genes: k141_24_342

64. Deoxyuridine transport in via proton symport (periplasm)
   Deoxyuridine [periplasm] + H+ [periplasm] => Deoxyuridine [cytosol] + H+ [cytosol]
   Genes: k141_95_18

65. 1-deoxy-d-xyluose transport
   1-deoxy-D-xylulose [periplasm] + H+ [periplasm] => 1-deoxy-D-xylulose [cytosol] + H+ [cytosol]

66. D-lactate transport via proton symport (periplasm)
   H+ [periplasm] + D-Lactate [periplasm] => H+ [cytosol] + D-Lactate [cytosol]
   Genes: k141_63_73

67. Fatty-acid--CoA ligase (butanoate transport via vectoral Co-A coupling)
   ATP [cytosol] + Butyrate (n-C4:0) [periplasm] + CoA [cytosol] + H+ [periplasm] => AMP [cytosol] + Butanoyl-CoA [cytosol] + H+ [cytosol] + Diphosphate [cytosol]
   Genes: k141_33_43

68. Fatty-acid--CoA ligase (isovalerate transport via vectoral Co-A coupling)
   3-Methylbutanoic acid [periplasm] + ATP [cytosol] + CoA [cytosol] + H+ [periplasm] => AMP [cytosol] + H+ [cytosol] + Isovaleryl-CoA [cytosol] + Diphosphate [cytosol]
   Genes: k141_33_43

69. Fatty-acid--CoA ligase (pentanoate / valerate transport via vectoral Co-A coupling)
   ATP [cytosol] + CoA [cytosol] + H+ [periplasm] + Pentanoate [periplasm] => AMP [cytosol] + H+ [cytosol] + Diphosphate [cytosol] + Pentanoyl-CoA [cytosol]
   Genes: k141_19_100 or k141_33_43 or k141_47_155

70. Formaldehyde transport via diffusion (periplasm)
   Formaldehyde [periplasm] <=> Formaldehyde [cytosol]
   Genes: none (spontaneous)

71. Iron (III) transport via ABC system (GTP) (periplasm)
   Iron (Fe3+) [periplasm] + GTP [cytosol] + H2O [cytosol] => Iron (Fe3+) [cytosol] + GDP [cytosol] + H+ [cytosol] + Phosphate [cytosol]
   Genes: k141_30_38

72. Enterochelin transport2 via ABC system periplasm
   ATP [cytosol] + Enterochelin [cytosol] + H2O [cytosol] => ADP [cytosol] + Enterochelin [periplasm] + H+ [cytosol] + Phosphate [cytosol]
   Genes: k141_92_336

73. Fructose transport via PEP:Pyr PTS (f6p generating) (periplasm)
   D-Fructose [periplasm] + Phosphoenolpyruvate [cytosol] => D-Fructose 6-phosphate [cytosol] + Pyruvate [cytosol]
   Genes: k141_68_52

74. D-fructose transport via PEP:Pyr PTS (periplasm)
   D-Fructose [periplasm] + Phosphoenolpyruvate [cytosol] => D-Fructose 1-phosphate [cytosol] + Pyruvate [cytosol]
   Genes: k141_68_52

75. L-fucose transport via proton symport (periplasm)
   L-Fucose [periplasm] + H+ [periplasm] => L-Fucose [cytosol] + H+ [cytosol]
   Genes: k141_24_342

76. Fumarate transport via proton symport (3 H) (periplasm)
   Fumarate [periplasm] + 3 H+ [periplasm] => Fumarate [cytosol] + 3 H+ [cytosol]
   Genes: k141_89_10

77. D-galactarte transport via proton symport, reversible (periplasm)
   D-Galactarate [periplasm] + H+ [periplasm] => D-Galactarate [cytosol] + H+ [cytosol]
   Genes: k141_41_157 or k141_63_84

78. D-galactose transport via ABC system (periplasm), EC 3.6.3.17
   ATP [cytosol] + D-Galactose [periplasm] + H2O [cytosol] => ADP [cytosol] + D-Galactose [cytosol] + H+ [cytosol] + Phosphate [cytosol]
   Genes: k141_41_21

79. D-galactose transport in via proton symport (periplasm)
   D-Galactose [periplasm] + H+ [periplasm] => D-Galactose [cytosol] + H+ [cytosol]
   Genes: k141_97_29

80. D-glucuronate transport via proton symport, reversible (periplasm)
   D-Glucuronate [periplasm] + H+ [periplasm] => D-Glucuronate [cytosol] + H+ [cytosol]
   Genes: k141_61_32

81. D-glucose transport via PEP:Pyr PTS (periplasm)
   D-Glucose [periplasm] + Phosphoenolpyruvate [cytosol] => D-Glucose 6-phosphate [cytosol] + Pyruvate [cytosol]
   Genes: k141_68_52

82. D-glucose transport in via proton symport (periplasm)
   D-Glucose [periplasm] + H+ [periplasm] => D-Glucose [cytosol] + H+ [cytosol]
   Genes: k141_68_280 or k141_97_29

83. L-glutamine transport via ABC system (periplasm), EC 3.6.3.21
   ATP [cytosol] + L-Glutamine [periplasm] + H2O [cytosol] => ADP [cytosol] + L-Glutamine [cytosol] + H+ [cytosol] + Phosphate [cytosol]
   Genes: k141_43_69 or k141_47_51

84. 4-aminobutyrate/glutamate antiport (periplasm)
   4-Aminobutanoate [cytosol] + L-Glutamate [periplasm] <=> 4-Aminobutanoate [periplasm] + L-Glutamate [cytosol]
   Genes: k141_57_14

85. L-glutamate transport via ABC system (periplasm), EC 3.6.3.21
   ATP [cytosol] + L-Glutamate [periplasm] + H2O [cytosol] => ADP [cytosol] + L-Glutamate [cytosol] + H+ [cytosol] + Phosphate [cytosol]
   Genes: k141_16_8 or k141_44_12

86. L-glutamate transport via proton symport, reversible (periplasm)
   L-Glutamate [periplasm] + H+ [periplasm] => L-Glutamate [cytosol] + H+ [cytosol]
   Genes: k141_41_122

87. Glyceraldehyde facilitated diffusion (periplasm)
   D-Glyceraldehyde [periplasm] <=> D-Glyceraldehyde [cytosol]
   Genes: k141_24_258

88. Glycolate transport via proton symport, reversible (periplasm)
   Glycolate [periplasm] + H+ [periplasm] => Glycolate [cytosol] + H+ [cytosol]
   Genes: k141_63_73

89. Glycerol transport via channel (periplasm)
   Glycerol [cytosol] <=> Glycerol [periplasm]
   Genes: k141_24_258 (can also be spontaneous)

90. Glycine transport via facillitated diffusion
   Glycine [cytosol] <=> Glycine [periplasm]
   Genes: k141_24_258

91. Guanosine transport in via proton symport (periplasm)
   Guanosine [periplasm] + H+ [periplasm] => Guanosine [cytosol] + H+ [cytosol]
   Genes: k141_95_18

92. Glutathione export via ABC system (cytoplasm to periplasm)
   ATP [cytosol] + Reduced glutathione [cytosol] + H2O [cytosol] => ADP [cytosol] + Reduced glutathione [periplasm] + H+ [cytosol] + Phosphate [cytosol]
   Genes: k141_33_55 or k141_80_11 or k141_92_336 or (k141_33_55 and k141_68_335)

93. Guanine transport in via proton symport (periplasm)
   Guanine [periplasm] + H+ [periplasm] => Guanine [cytosol] + H+ [cytosol]
   Genes: k141_24_33

94. Guanine transport via diffusion (periplasm)
   Guanine [periplasm] <=> Guanine [cytosol]
   Genes: k141_24_33

95. H2O transport via diffusion (periplasm)
   H2O [periplasm] <=> H2O [cytosol]
   Genes: k141_24_258 (can also be spontaneous)

96. Hydrogen transport diffusion (periplasm)
   Hydrogen [periplasm] <=> Hydrogen [cytosol]
   Genes: (k141_24_278 and k141_24_280) (can also be spontaneous)

97. Mercury  Hg2  transport via diffusion  periplasm to cytoplasm
   Mercury charged 2 [periplasm] => Mercury charged 2 [cytosol]

98. L-histidine transport via ABC system (periplasm), EC 3.6.3.21
   ATP [cytosol] + H2O [cytosol] + L-Histidine [periplasm] => ADP [cytosol] + H+ [cytosol] + L-Histidine [cytosol] + Phosphate [cytosol]
   Genes: k141_44_12 or k141_95_37

99. H+/K+ gastric/non-gastric P-ATPase and ABC ATPase (periplasm), EC 3.6.3.10, 3.6.3.12
   ATP [cytosol] + H2O [cytosol] + Potassium [periplasm] => ADP [cytosol] + H+ [periplasm] + Potassium [cytosol] + Phosphate [cytosol]
   Genes: k141_81_3 and k141_81_4 and k141_81_5

100. L-isoleucine transport via ABC system (periplasm)
   ATP [cytosol] + H2O [cytosol] + L-Isoleucine [periplasm] => ADP [cytosol] + H+ [cytosol] + L-Isoleucine [cytosol] + Phosphate [cytosol]
   Genes: k141_16_6 or k141_44_12 or (k141_16_6 and k141_41_21)

101. Indole transport via proton symport, irreversible (periplasm)
   H+ [periplasm] + Indole [periplasm] => H+ [cytosol] + Indole [cytosol]
   Genes: k141_92_280 or (k141_41_224 and k141_92_280) or (k141_68_348 and k141_92_280)

102. Inosine transport in via proton symport (periplasm)
   H+ [periplasm] + Inosine [periplasm] => H+ [cytosol] + Inosine [cytosol]
   Genes: k141_95_18

103. Lactose transport via proton aniport (periplasm)
   H+ [periplasm] + Lactose [cytosol] => H+ [cytosol] + Lactose [periplasm]
   Genes: k141_92_86

104. L-leucine transport via ABC system (periplasm)
   ATP [cytosol] + H2O [cytosol] + L-Leucine [periplasm] => ADP [cytosol] + H+ [cytosol] + L-Leucine [cytosol] + Phosphate [cytosol]
   Genes: k141_16_6 or k141_44_12 or k141_95_37 or (k141_16_6 and k141_41_21)

105. L-Lyxose transport via proton symport (periplasm)
   H+ [periplasm] + L-Lyxose [periplasm] => H+ [cytosol] + L-Lyxose [cytosol]
   Genes: k141_47_166

106. L-lactate reversible transport via proton symport (periplasm)
   H+ [periplasm] + L-Lactate [periplasm] => H+ [cytosol] + L-Lactate [cytosol]
   Genes: k141_63_73

107. Maltohexaose transport via ABC system (periplasm)
   ATP [cytosol] + H2O [cytosol] + Maltohexaose [periplasm] => ADP [cytosol] + H+ [cytosol] + Maltohexaose [cytosol] + Phosphate [cytosol]
   Genes: k141_47_186 or k141_63_104

108. Maltose transport via ABC system (periplasm), EC 3.6.3.19
   ATP [cytosol] + H2O [cytosol] + Maltose [periplasm] => ADP [cytosol] + H+ [cytosol] + Maltose [cytosol] + Phosphate [cytosol]
   Genes: k141_47_186 or k141_63_104

109. Maltose transport via PEP:Pyr PTS (periplasm)
   Maltose [periplasm] + Phosphoenolpyruvate [cytosol] => Maltose 6'-phosphate [cytosol] + Pyruvate [cytosol]
   Genes: k141_68_52

110. Malate transport via proton symport (3 H) (periplasm)
   3 H+ [periplasm] + L-Malate [periplasm] => 3 H+ [cytosol] + L-Malate [cytosol]
   Genes: k141_89_10

111. D-mannose transport via PEP:Pyr PTS (periplasm)
   D-Mannose [periplasm] + Phosphoenolpyruvate [cytosol] => D-Mannose 6-phosphate [cytosol] + Pyruvate [cytosol]
   Genes: k141_68_52

112. Methanol reversible transport via diffusion (periplasm)
   Methanol [periplasm] <=> Methanol [cytosol]
   Genes: none (spontaneous)

113. L-methionine transport via ABC system (periplasm)
   ATP [cytosol] + H2O [cytosol] + L-Methionine [periplasm] => ADP [cytosol] + H+ [cytosol] + L-Methionine [cytosol] + Phosphate [cytosol]
   Genes: k141_44_12 or k141_68_171 or (k141_68_171 and k141_9_14) or (k141_68_322 and k141_9_14)

114. Magnesium transport in via proton symport (periplasm)
   H+ [periplasm] + Magnesium [periplasm] => H+ [cytosol] + Magnesium [cytosol]
   Genes: k141_24_209